One subsystem of bin_010 (David-Lee86/min-com-choc), a genome-scale metabolic model of an organism or community that the file does not name: 4 reactions and 14 genes.

reaction | equation | compartment | EC | gene rule | PMID
(S)-2-acetolactate pyruvate-lyase (carboxylating) | H+ + 2 pyruvate -> (S)-2-acetolactate + CO2 | cytosol | - | (bin_010_contig22_5243_5824_+) or (bin_010_contig9_8588_9142_-) or (bin_010_contig22_4137_5285_+) or (bin_010_contig9_6930_7454_-) or (bin_010_contig9_7512_8561_-) | -
(R)-2,3-Dihydroxy-3-methylbutanoate:NADP+ oxidoreductase (isomerizing) | (S)-2-acetolactate + NADPH + H+ -> (2R)-2,3-dihydroxy-3-methylbutanoate + NADP+ | cytosol | - | bin_010_contig9_5786_6874_- | -
(R)-2,3-Dihydroxy-3-methylbutanoate hydro-lyase | (2R)-2,3-dihydroxy-3-methylbutanoate -> 3-methyl-2-oxobutanoate + H2O | cytosol | - | (bin_010_contig13_32445_32777_+) or (bin_010_contig20_127374_128504_+) or (bin_010_contig20_128617_129075_+) or (bin_010_contig13_31001_32572_+) or (bin_010_contig20_129072_129323_+) | -
L-Valine:2-oxoglutarate aminotransferase | L-valine + 2-oxoglutarate <-> L-glutamate + 3-methyl-2-oxobutanoate | cytosol | - | (bin_010_contig9_27263_27700_-) or (bin_010_contig9_26895_27200_-) or (bin_010_contig26_121972_123072_+) | -

Subsystem: L-valine biosynthesis